# beta-Alanine metabolism - Sinorhizobium meliloti AK83
KEGG pathway smk00410
Organism: Sinorhizobium meliloti AK83 (Prokaryotes > Bacteria > Alphaproteobacteria > Sinorhizobium)
Projected from a reference pathway through KEGG orthologs, so not all of it need apply to this organism.
Class: Metabolism > Metabolism of other amino acids

Pyrimidine degradation, uracil => beta-alanine, thymine => 3-aminoisobutanoate (module M00046, complete in this genome)
1. Uracil <=> 5,6-Dihydrouracil. 5,6-Dihydrouracil + NAD+ <=> Uracil + NADH + H+ (R00977, EC 1.3.1.1). Catalysed by dihydropyrimidine dehydrogenase (NAD+) subunit PreT: Sinme_2495; dihydropyrimidine dehydrogenase (NAD+) subunit PreA: Sinme_2496.
2. 5,6-Dihydrouracil <=> 3-Ureidopropionate. 5,6-Dihydrouracil + H2O <=> 3-Ureidopropionate (R02269, EC 3.5.2.2). Catalysed by dihydropyrimidinase: Sinme_2502.
3. 3-Ureidopropionate <=> beta-Alanine. 3-Ureidopropionate + H2O <=> beta-Alanine + CO2 + Ammonia (R00905, EC 3.5.1.6). Catalysed by beta-ureidopropionase / N-carbamoyl-L-amino-acid hydrolase: Sinme_2501.
4. New starting compound: Thymine => (R)-5,6-Dihydrothymine. (R)-5,6-Dihydrothymine + NAD+ <=> Thymine + NADH + H+ (R11026, EC 1.3.1.1). Catalysed by dihydropyrimidine dehydrogenase (NAD+) subunit PreT: Sinme_2495; dihydropyrimidine dehydrogenase (NAD+) subunit PreA: Sinme_2496.
5. (R)-5,6-Dihydrothymine => (R)-3-Ureidoisobutyrate. (R)-5,6-Dihydrothymine + H2O <=> (R)-3-Ureidoisobutyrate (R03055, EC 3.5.2.2). Catalysed by dihydropyrimidinase: Sinme_2502.
6. (R)-3-Ureidoisobutyrate => (R)-3-Amino-2-methylpropanoate. (R)-3-Ureidoisobutyrate + H2O <=> (R)-3-Amino-2-methylpropanoate + CO2 + Ammonia (R04666, EC 3.5.1.6). Catalysed by beta-ureidopropionase / N-carbamoyl-L-amino-acid hydrolase: Sinme_2501.

Further reactions
* Propenoyl-CoA <=> 3-Hydroxypropionyl-CoA. 3-Hydroxypropionyl-CoA <=> Propenoyl-CoA + H2O (R03045, EC 4.2.1.17). Catalysed by enoyl-CoA hydratase: Sinme_3697; 3-hydroxyacyl-CoA dehydrogenase / enoyl-CoA hydratase / 3-hydroxybutyryl-CoA epimerase: Sinme_0176.
* 3-Oxopropanoate => Acetyl-CoA. 3-Oxopropanoate + CoA + NAD+ <=> Acetyl-CoA + CO2 + NADH + H+ (R00705, EC 1.2.1.18, 1.2.1.27). Catalysed by malonate-semialdehyde dehydrogenase (acetylating) / methylmalonate-semialdehyde dehydrogenase: Sinme_0429.
* 3-Oxopropanoate => Acetyl-CoA. 3-Oxopropanoate + CoA + NADP+ <=> Acetyl-CoA + CO2 + NADPH + H+ (R00706, EC 1.2.1.18). Catalysed by malonate-semialdehyde dehydrogenase (acetylating) / methylmalonate-semialdehyde dehydrogenase: Sinme_0429.
* 3-Oxopropanoate <=> beta-Alanine. L-Alanine + 3-Oxopropanoate <=> Pyruvate + beta-Alanine (R00907, EC 2.6.1.18). Catalysed by beta-alanine--pyruvate transaminase: Sinme_2452, Sinme_3285.
* beta-Alanine <=> 3-Oxopropanoate. beta-Alanine + 2-Oxoglutarate <=> 3-Oxopropanoate + L-Glutamate (R00908, EC 2.6.1.19). Catalysed by 4-aminobutyrate aminotransferase: Sinme_4852.
* beta-Alanine => Pantothenate. ATP + (R)-Pantoate + beta-Alanine <=> AMP + Diphosphate + Pantothenate (R02473, EC 6.3.2.1). Catalysed by pantoate--beta-alanine ligase: Sinme_2142.
* Malonyl-CoA => Acetyl-CoA. Malonyl-CoA <=> Acetyl-CoA + CO2 (R00233, EC 4.1.1.9). Catalysed by malonyl-CoA decarboxylase: Sinme_5418.
* 3-Aminopropanal => beta-Alanine. 3-Aminopropanal + NAD+ + H2O <=> beta-Alanine + NADH + H+ (R00904, EC 1.2.1.3). Catalysed by aldehyde dehydrogenase (NAD+): Sinme_2553, Sinme_4900, Sinme_5516, Sinme_6222.
* 4-Aminobutyraldehyde => 4-Aminobutanoate. 4-Aminobutyraldehyde + NAD+ + H2O <=> 4-Aminobutanoate + NADH + H+ (R02549, EC 1.2.1.19, 1.2.1.3). Catalysed by aldehyde dehydrogenase (NAD+): Sinme_2553, Sinme_4900, Sinme_5516, Sinme_6222; aminobutyraldehyde dehydrogenase: Sinme_2248.

Other genes on the map
* Sinme_2640: Acetylornithine transaminase [K29020; EC 5.1.1.15]

Modules complete in this genome
* Pyrimidine degradation, uracil => beta-alanine, thymine => 3-aminoisobutanoate (M00046)
